One subsystem of MEint2729_SEED_model (celawson87/reverseEcology), a genome-scale metabolic model of an organism or community that the file does not name: 4 reactions and 3 genes.
The model file names no subsystems; reactions are grouped by the subsystem or pathway that their identifiers have in BiGG, VMH, KEGG or MetaCyc, so a group may be only a fragment of its pathway.

reaction | equation | compartment | EC | gene rule | PMID
5-methyltetrahydrofolate:NADP+ oxidoreductase | NADP + 5-Methyltetrahydrofolate <-> H+ + 5-10-Methylenetetrahydrofolate + NADPH | cytosol_0 | 1.7.99.5 | kb|g.261676.CDS.498 or kb|g.261676.CDS.57 | -
5-methyltetrahydrofolate:NAD+ oxidoreductase | 5-Methyltetrahydrofolate + NAD <-> H+ + NADH + 5-10-Methylenetetrahydrofolate | cytosol_0 | 1.5.1.20 | kb|g.261676.CDS.498 or kb|g.261676.CDS.57 | -
Formate:tetrahydrofolate ligase (ADP-forming) | ATP + Tetrahydrofolate + Formate <-> 10-Formyltetrahydrofolate + Phosphate + ADP | cytosol_0 | 3.5.4.9 | kb|g.261676.CDS.764 | -
5,10-Methenyltetrahydrofolate 5-hydrolase(decyclizing) | H2O + 5-10-Methenyltetrahydrofolate <-> 10-Formyltetrahydrofolate + H+ | cytosol_0 | 3.5.4.9 | kb|g.261676.CDS.764 | -

Genes: kb|g.261676.CDS.498, kb|g.261676.CDS.57, kb|g.261676.CDS.764

Subsystem: One carbon pool by folate